One subsystem of AGORA2 Staphylococcus aureus M1544, a genome-scale metabolic model of Staphylococcus aureus M1544, version 2.01: 33 reactions and 33 genes.

1. 6-phospho-beta-glucosidase, EC 3.2.1.86
   H2O + Salicin 6-phosphate -> 2-(Hydroxymethyl)phenol + D-Glucose 6-phosphate  (cytosol)
   Genes: UEK_RS07555

2. alpha-D-Glucose 6-phosphate ketol-isomerase, EC 5.3.1.9
   D-Glucose 6-phosphate <-> beta-D-glucose 6-phosphate  (cytosol)
   Genes: UEK_RS11085

3. beta-D-Glucose 6-phosphate ketol-isomerase, EC 5.3.1.9
   beta-D-glucose 6-phosphate <-> D-Fructose 6-phosphate  (cytosol)
   Genes: UEK_RS11085

4. Phosphofructokinase, EC 2.7.1.11
   ATP + D-Fructose 6-phosphate -> ADP + D-Fructose 1,6-bisphosphate + H+  (cytosol)
   Genes: 1158502.3.1678_22.peg

5. Fructose-Bisphosphate Aldolase, EC 4.1.2.13
   D-Fructose 1,6-bisphosphate <-> Dihydroxyacetone phosphate + Glyceraldehyde 3-phosphate  (cytosol)
   Genes: 1158502.3.2096_5.peg or 1158502.3.2570_4.peg

6. Triose-Phosphate Isomerase, EC 5.3.1.1
   Dihydroxyacetone phosphate <-> Glyceraldehyde 3-phosphate  (cytosol)
   Genes: 1158502.3.696_45.peg

7. Glyceraldehyde-3-Phosphate Dehydrogenase, EC 1.2.1.12, 1.2.1.59
   Glyceraldehyde 3-phosphate + NAD+ + phosphate <-> 3-Phospho-D-glyceroyl phosphate + H+ + NADH  (cytosol)

8. Acylphosphatase, EC 3.6.1.7
   3-Phospho-D-glyceroyl phosphate + H2O -> 3-Phospho-D-glycerate + H+ + phosphate  (cytosol)
   Genes: UEK_RS13845

9. Phosphoglycerate Kinase, EC 2.7.2.3
   3-Phospho-D-glycerate + ATP <-> 3-Phospho-D-glyceroyl phosphate + ADP  (cytosol)
   Genes: 1158502.3.695_30.peg

10. D-Glyceraldehyde-3-phosphate:NADP+ oxidoreductase(phosphorylating), EC 1.2.1.13, 1.2.1.59
   Glyceraldehyde 3-phosphate + NADP+ + phosphate <-> 3-Phospho-D-glyceroyl phosphate + H+ + NADPH  (cytosol)
   Genes: 1158502.3.1667_15.peg or 1158502.3.1910_12.peg

11. Phosphoglycerate Mutase, EC 5.4.2.1, 5.4.2.11, 5.4.2.12
   D-Glycerate 2-phosphate <-> 3-Phospho-D-glycerate  (cytosol)
   Genes: 1158502.3.2383_33.peg or 1158502.3.697_34.peg

12. Fructose-Bisphosphatase, EC 3.1.3.11
   D-Fructose 1,6-bisphosphate + H2O -> D-Fructose 6-phosphate + phosphate  (cytosol)
   Genes: 1158502.3.2478_9.peg

13. Glucose-6-Phosphate Isomerase, EC 5.3.1.9
   D-Glucose 6-phosphate <-> D-Fructose 6-phosphate  (cytosol)
   Genes: 1158502.3.860_27.peg

14. Phosphoglucomutase, EC 5.4.2.2, 5.4.2.5, 5.4.2.8
   D-Glucose 1-phosphate <-> D-Glucose 6-phosphate  (cytosol)

15. Salicin 6 phosphate glucohydrolase, EC 3.2.1.86
   H2O + Salicin 6-phosphate -> 2-(Hydroxymethyl)phenol + beta-D-glucose 6-phosphate  (cytosol)
   Genes: UEK_RS07555

16. Arbutin 6-phosphate glucohydrolase, EC 3.2.1.86
   Arbutin 6-phosphate + H2O -> D-Glucose 6-phosphate + Hydroquinone  (cytosol)
   Genes: UEK_RS07555

17. Arbutin 6-phosphate glucohydrolase, EC 3.2.1.86
   Arbutin 6-phosphate + H2O -> beta-D-glucose 6-phosphate + Hydroquinone  (cytosol)
   Genes: UEK_RS07555

18. alcohol dehydrogenase (ethanol), EC 1.1.1.1, 1.1.1.71
   Ethanol + NAD+ <-> Acetaldehyde + H+ + NADH  (cytosol)
   Genes: UEK_RS06945 or UEK_RS09315

19. Aldehyde Dehydrogenase (Acetaldehyde, NAD), EC 1.2.1.3, 1.2.1.5
   Acetaldehyde + H2O + NAD+ -> Acetate + 2 H+ + NADH  (cytosol)
   Genes: UEK_RS16845 or UEK_RS17805

20. Acetyl Coenzyme A Synthetase, EC 6.2.1.1
   Acetate + ATP + CoA -> Acetyl-CoA + AMP + Diphosphate  (cytosol)
   Genes: UEK_RS15580

21. pyruvate dehydrogenase (dihydrolipoamide) reversible, EC 2.3.1.12
   S-Acetyldihydrolipoamide + CoA <-> Acetyl-CoA + dihydrolipoamide  (cytosol)
   Genes: UEK_RS12090

22. pyruvate dehydrogenase (dihydrolipoamide dehydrogenase), EC 1.8.1.4
   dihydrolipoamide + NAD+ -> H+ + lipoamide + NADH  (cytosol)
   Genes: UEK_RS14465 or UEK_RS12095 or UEK_RS09255

23. Thiamin diphosphate carboxylase
   Acetaldehyde + Thiamine diphosphate <-> Hydroxy ethyl Thiamin diphosphate  (cytosol)
   Genes: UEK_RS07140

24. aldehyde dehydrogenase D glyceraldehyde NAD
   D-Glyceraldehyde + H2O + NAD+ -> D-glycerate + 2 H+ + NADH  (cytosol)
   Genes: UEK_RS16845 or UEK_RS17805

25. 6-phospho-beta-glucosidase, EC 3.2.1.86
   6-Phospho-beta-D-glucosyl-(1,4)-D-glucose + H2O -> D-Glucose 6-phosphate + D-glucose  (cytosol)
   Genes: UEK_RS07555

26. aldose 1-epimerase (glucose), reversible, EC 5.1.3.3
   beta D-glucose <-> D-glucose  (cytosol)
   Genes: UEK_RS04115

27. Hexokinase (D-Glucose:ATP), EC 2.7.1.1, 2.7.1.2
   ATP + D-glucose -> ADP + D-Glucose 6-phosphate + H+  (cytosol)
   Genes: UEK_RS14610

28. Enolase, EC 4.2.1.11
   D-Glycerate 2-phosphate <-> H2O + Phosphoenolpyruvate  (cytosol)
   Genes: 1158502.3.698_3.peg

29. Pyruvate Kinase, EC 2.7.1.40
   ADP + H+ + Phosphoenolpyruvate -> ATP + Pyruvate  (cytosol)
   Genes: 1158502.3.1677_36.peg

30. L-Lactate Dehydrogenase, EC 1.1.1.27
   L-lactate + NAD+ <-> H+ + NADH + Pyruvate  (cytosol)
   Genes: UEK_RS05550 or UEK_RS07420

31. fructose-1-phosphate kinase, EC 2.7.1.56
   ATP + D-Fructose 1-phosphate -> ADP + D-Fructose 1,6-bisphosphate + H+  (cytosol)
   Genes: UEK_RS09800 and UEK_RS03370

32. ATPD-glucose 6-phosphotransferase, EC 2.7.1.1
   ATP + beta D-glucose -> ADP + beta-D-glucose 6-phosphate + H+  (cytosol)
   Genes: UEK_RS14610

33. Phosphofructokinase, EC 2.7.1.11
   ATP + D-Tagatose 6-phosphate -> ADP + H+ + D-Tagatose 1,6-biphosphate  (cytosol)
   Genes: (UEK_RS03370 and UEK_RS09800) or UEK_RS15385

Subsystem: Glycolysis/gluconeogenesis